One subsystem of EMBL GEMs Ruminococcus flavefaciens ATCC 19208, a genome-scale metabolic model of Ruminococcus flavefaciens ATCC 19208: 3 reactions and 3 genes.
The model file names no subsystems; reactions are grouped by the subsystem or pathway that their identifiers have in BiGG, VMH, KEGG or MetaCyc, so a group may be only a fragment of its pathway.

- AMP + Inorganic triphosphate <=> ADP + Diphosphate in the cytosol. Adenylate kinase (Inorganic triphosphate) (EC 2.7.4.3), encoded by L870_RS0109415 [WP_028517936_1].
- ATP + Ammonium + UTP => ADP + CTP + 2 H+ + Phosphate in the cytosol. CTP synthase  NH3 (EC 6.3.4.2), encoded by L870_RS0116110 [WP_028519023_1].
- H+ + H2O + 5-Methylcytosine <=> Ammonium + Thymine in the cytosol. 5-Methylcytosine aminohydrolase (EC 3.5.4.1), encoded by L870_RS0113275 [WP_028518556_1].

Subsystem: Nucleotide Metabolism